# Methane metabolism - Buchnera aphidicola Sg (Schizaphis graminum)
KEGG pathway bas00680
Organism: Buchnera aphidicola Sg (Schizaphis graminum) (Prokaryotes > Bacteria > Enterobacteria > Buchnera)
Projected from a reference pathway through KEGG orthologs, so not all of it need apply to this organism.
Class: Metabolism > Energy metabolism

Formaldehyde assimilation, ribulose monophosphate pathway (module M00345, partly present):
Step 1: D-Ribulose 5-phosphate + Formaldehyde => D-arabino-Hex-3-ulose 6-phosphate. Reaction R05338. No gene is listed for this step.
Step 2: D-arabino-Hex-3-ulose 6-phosphate => D-Fructose 6-phosphate. Reaction R05339. No gene is listed for this step.
Step 3: D-Fructose 6-phosphate => D-Fructose 1,6-bisphosphate. ATP + D-Fructose 6-phosphate <=> ADP + D-Fructose 1,6-bisphosphate (R00756, EC 2.7.1.11). Catalysed by 6-phosphofructokinase 1: pfkA (BUsg_295).
Step 4: D-Fructose 1,6-bisphosphate <=> D-Glyceraldehyde 3-phosphate. D-Fructose 1,6-bisphosphate <=> Glycerone phosphate + D-Glyceraldehyde 3-phosphate (R01068, EC 4.1.2.13). Catalysed by fructose-bisphosphate aldolase, class II: fba (BUsg_436).

Further reactions:
* Glycine => L-Serine. 5,10-Methylenetetrahydrofolate + Glycine + H2O <=> Tetrahydrofolate + L-Serine (R00945, EC 2.1.2.1). Catalysed by glycine hydroxymethyltransferase: glyA (BUsg_278).
* 2-Phospho-D-glycerate <=> Phosphoenolpyruvate. 2-Phospho-D-glycerate <=> Phosphoenolpyruvate + H2O (R00658, EC 4.2.1.11). Catalysed by enolase 1/2/3: eno (BUsg_400).
* Acetate <=> Acetyl phosphate. ATP + Acetate <=> ADP + Acetyl phosphate (R00315, EC 2.7.2.1). Catalysed by acetate kinase: ackA (BUsg_169).
* Acetyl phosphate <=> Acetyl-CoA. Acetyl-CoA + Orthophosphate <=> CoA + Acetyl phosphate (R00230, EC 2.3.1.8). Catalysed by phosphate acetyltransferase: pta (BUsg_170).
* 3-Phosphonooxypyruvate => O-Phospho-L-serine. O-Phospho-L-serine + 2-Oxoglutarate <=> 3-Phosphonooxypyruvate + L-Glutamate (R04173, EC 2.6.1.52). Catalysed by phosphoserine aminotransferase: serC (BUsg_302).
* L-Serine => 5,10-Methylenetetrahydromethanopterin. L-Serine + 5,6,7,8-Tetrahydromethanopterin <=> 5,10-Methylenetetrahydromethanopterin + Glycine + H2O (R09099, EC 2.1.2.1). Catalysed by glycine hydroxymethyltransferase: glyA.
* 2-Phospho-D-glycerate <=> 3-Phospho-D-glycerate (R01518, EC 5.4.2.11). Catalysed by 2,3-bisphosphoglycerate-dependent phosphoglycerate mutase: gpmA (BUsg_294).
